AGORA2 Acinetobacter baumannii AB4A3: Glyoxylate and dicarboxylate metabolism
Organism: Acinetobacter baumannii AB4A3
14 reactions and 17 genes.

reaction | equation | compartment | EC | gene rule | PMID
FORAMD: formamidase | Formamide + H2O -> Formate + Ammonium | cytosol | 3.5.1.49 | - | -
FDH: Formate Dehydrogenase | Formate + NAD+ -> CO2 + NADH | cytosol | 1.2.1.2 | B821_RS0118795 or B821_RS0118790 | -
GLFRDO: glu-L[c]:ferredoxin oxidoreductase (transaminating) | Oxidized ferredoxin + 2 L-glutamate <-> 2-Oxoglutarate + Reduced ferredoxin + L-glutamine | cytosol | 1.4.7.1 | 1222032.3.3052_5.peg | -
GLXS: Glyoxylate synthase, reversible | CoA + H+ + L-malate <-> Acetyl-CoA + glyoxylate + H2O | cytosol | 2.3.3.9 | 1222032.3.2215_45.peg | -
GLXO1: Glyoxylate Oxidase | glyoxylate + H2O + NAD+ -> 2 H+ + NADH + oxalate(2-) | cytosol | - | B821_RS0104260 or B821_RS0100400 or B821_RS0116235 or B821_RS0101520 or B821_RS0110880 or B821_RS0103735 or B821_RS0106605 | -
GLYCLTDx: Glycolate dehydrogenase (NAD) | glyoxylate + H+ + NADH -> glycolate + NAD+ | cytosol | 1.1.1.26 | B821_RS0109185 and B821_RS0109185 | -
GLYCLTDy: Glycolate Dehydrogenase (NADP) | glyoxylate + H+ + NADPH -> glycolate + NADP+ | cytosol | 1.1.1.79 | B821_RS0109185 and B821_RS0109185 | -
HPYRI: hydroxypyruvate isomerase | 3-hydroxypyruvate <-> 2-Hydroxy-3-oxopropanoate | cytosol | 5.3.1.22 | B821_RS0108575 | -
TRSAR: tartronate semialdehyde reductase irreversible | 2-Hydroxy-3-oxopropanoate + H+ + NADH -> D-glycerate + NAD+ | cytosol | - | B821_RS0117365 | -
TARCGLYL: (R,R)-tartrate carboxy-lyase (D-glycerate-forming) | H+ + L-tartrate <-> CO2 + D-glycerate | cytosol | 4.1.1.73 | B821_RS0115030 and B821_RS0115030 | -
TRSARry: tartronate semialdehyde reductase, NADP | 2-Hydroxy-3-oxopropanoate + H+ + NADPH <-> D-glycerate + NADP+ | cytosol | 1.1.1.60 | B821_RS0117365 | -
PGLYCP: Phosphoglycolate Phosphatase | 2-phosphonatoglycolate(3-) + H2O -> glycolate + phosphate | cytosol | 3.1.3.18 | B821_RS0108105 or B821_RS0117860 | -
TARTRDH: tartrate dehydrogenase | NAD+ + L-tartrate <-> H+ + NADH + Oxaloglycolate | cytosol | 1.1.1.93 | B821_RS0115030 and B821_RS0115030 | -
TARTRDH2: meso-Tartaric acid:NAD+ oxidoreductase | NAD+ + meso-Tartrate <-> H+ + NADH + Oxaloglycolate | cytosol | 1.1.1.93 | B821_RS0115030 and B821_RS0115030 | -